oleoresin monoterpene volatiles biosynthesis in an organism or community that the file does not name
Subsystem of metacyc_16_0_correct_with_REVERSE (sthiele/pyasp), a genome-scale metabolic model of an organism or community that the file does not name. It holds 4 reactions.
The model file names no subsystems; reactions are grouped by the subsystem or pathway that their identifiers have in BiGG, VMH, KEGG or MetaCyc, so a group may be only a fragment of its pathway.

1. geranyl-diphosphate diphosphate-lyase (cyclizing; tricyclene-forming)
   geranyl diphosphate: C10H17O7P2 => tricyclene: C10H16 + diphosphate: HO7P2  (CCO-CYTOSOL)

2. (-)-camphene synthase
   geranyl diphosphate: C10H17O7P2 => (-)-camphene: C10H16 + diphosphate: HO7P2  (CCO-CYTOSOL)

3. (-)-(4S)-beta-phellandrene synthase
   geranyl diphosphate: C10H17O7P2 => (4S)-beta-phellandrene: C10H16 + diphosphate: HO7P2  (CCO-CYTOSOL)

4. (+)-3-carene
   geranyl diphosphate: C10H17O7P2 => (+)-3-carene: C10H16 + diphosphate: HO7P2  (CCO-CYTOSOL)